One subsystem of Clostridium hathewayi DSM 13479 (cgj-tang/MAMBO_MCMC_run), a genome-scale metabolic model of Hungatella hathewayi DSM 13479: 62 reactions and 64 genes.
The model file names no subsystems; reactions are grouped by the subsystem or pathway that their identifiers have in BiGG, VMH, KEGG or MetaCyc, so a group may be only a fragment of its pathway.

1. acyl-carrier protein synthase, EC 2.7.8.7
   apoprotein + CoA => acyl carrier protein + H+ + adenosine 3',5'-bismonophosphate(4-)  (cytosol)
   Genes: g.26553.CDS.3671

2. 4-amino-4-deoxychorismate synthase, EC 2.6.1.85
   chorismate + L-glutamine => 4-amino-4-deoxychorismate + L-glutamate(1-)  (cytosol)
   Genes: g.26553.CDS.5153

3. dihydrofolate synthase, EC 6.3.2.12
   ATP + Dihydropteroate + L-glutamate(1-) => ADP + 7,8-Dihydrofolate + H+ + phosphate  (cytosol)
   Genes: g.26553.CDS.1889 and g.26553.CDS.1889

4. dihydrofolate reductase, EC 1.5.1.3
   7,8-Dihydrofolate + H+ + NADPH <=> NADP+ + 5,6,7,8-Tetrahydrofolate  (cytosol)
   Genes: g.26553.CDS.5091

5. Glutamyl-tRNA synthetase, EC 6.1.1.17
   ATP + L-glutamate(1-) + tRNA (Glu) => AMP + L-Glutamyl-tRNA(Glu) + Diphosphate  (cytosol)
   Genes: g.26553.CDS.3735

6. O-Phospho-4-hydroxy-L-threonine:2-oxoglutarate aminotransferase, EC 2.6.1.52
   L-glutamate(1-) + 2-Oxo-3-hydroxy-4-phosphobutanoate <=> 2-Oxoglutarate + O-Phospho-4-hydroxy-L-threonine  (cytosol)
   Genes: g.26553.CDS.111

7. 4-Hydroxy-L-threonine synthase, EC 4.2.3.1
   H2O + O-Phospho-4-hydroxy-L-threonine => 4-Hydroxy-L-threonine + phosphate  (cytosol)
   Genes: g.26553.CDS.719

8. adenosylcobyric acid synthase (glutamine-hydrolysing), EC 6.3.5.10
   Adenosyl cobyrinate diamide + 4 ATP + 4 L-glutamine + 4 H2O => adenosyl-cobyric acid + 4 ADP + 4 L-glutamate(1-) + 4 H+ + 4 phosphate  (cytosol)
   Genes: g.26553.CDS.5273

9. aspartate 1-decarboxylase, EC 4.1.1.15
   L-aspartate(1-) + H+ => beta-alanine + CO2  (cytosol)
   Genes: g.26553.CDS.1384

10. pantothenate synthase, EC 6.3.2.1
   beta-alanine + ATP + (R)-Pantoate => AMP + H+ + (R)-Pantothenate + Diphosphate  (cytosol)
   Genes: Unknown

11. pantothenate kinase, EC 2.7.1.33
   ATP + (R)-Pantothenate => D-4'-Phosphopantothenate + ADP + H+  (cytosol)
   Genes: g.26553.CDS.5996 or g.26553.CDS.1302

12. Cobinamide adenyltransferase, EC 2.5.1.17
   ATP + Cobinamide + H+ <=> Adenosyl cobinamide + triphosphate(5-)  (cytosol)
   Genes: g.26553.CDS.6251 or g.26553.CDS.1131

13. Adenosyl cobinamide kinase, EC 2.7.1.156
   Adenosyl cobinamide + ATP => Adenosyl cobinamide phosphate + ADP + H+  (cytosol)
   Genes: g.26553.CDS.5782 or g.26553.CDS.3503

14. Adenosyl cobinamide phosphate guanyltransferase, EC 2.7.1.156
   Adenosyl cobinamide phosphate + GTP + H+ => Adenosine-GDP-cobinamide + Diphosphate  (cytosol)
   Genes: g.26553.CDS.5782

15. Adenosylcobalamin 5-phosphate synthase, EC 3.1.3.73
   Adenosine-GDP-cobinamide + N1-(alpha-D-ribosyl)-5,6-dimethylbenzimidazole => Adenosylcobalamin + GMP + H+  (cytosol)
   Genes: g.26553.CDS.6134

16. precorrin-2 C20-methyltransferase, EC 2.1.1.130
   S-Adenosyl-L-methionine + cobalt-precorrin 2 => S-Adenosyl-L-homocysteine + cobalt-precorrin 3 + H+  (cytosol)
   Genes: g.26553.CDS.5121

17. precorrin-3B C17-methyltransferase, EC 2.1.1.131
   S-Adenosyl-L-methionine + cobalt-precorrin 3 => S-Adenosyl-L-homocysteine + cobalt-precorrin 4  (cytosol)
   Genes: g.26553.CDS.5433

18. precorrin-6A reductase, EC 1.3.1.54
   cobalt-precorrin 6 + H+ + NADPH => cobalt-dihydro-precorrin 6 + NADP+  (cytosol)
   Genes: g.26553.CDS.5575

19. 1,4-dihydroxy-2-naphthoate octaprenyltransferase, EC 2.5.1.74
   1,4-Dihydroxy-2-naphthoate + H+ + all-trans-Octaprenyl diphosphate => 2-Demethylmenaquinol 8 + CO2 + Diphosphate  (cytosol)
   Genes: Unknown

20. dephospho-CoA kinase, EC 2.7.1.24
   ATP + Dephospho-CoA => ADP + CoA + H+  (cytosol)
   Genes: g.26553.CDS.4556

21. Erythrose 4-phosphate dehydrogenase, EC 1.2.1.72
   D-Erythrose 4-phosphate + H2O + NAD+ <=> 4-Phospho-D-erythronate + 2 H+ + NADH  (cytosol)
   Genes: g.26553.CDS.2697

22. flavin reductase (NAD), EC 1.5.1.36, 1.5.1.41
   H+ + NADH + Riboflavin => NAD+ + Reduced riboflavin  (cytosol)
   Genes: g.26553.CDS.5444

23. GTP cyclohydrolase I, EC 3.5.4.16
   GTP + H2O => 7,8-dihydroneopterin 3'-triphosphate(4-) + Formate + H+  (cytosol)
   Genes: g.26553.CDS.408

24. GTP diphosphokinase, EC 2.7.6.5
   ATP + GTP => AMP + Guanosine 3-diphosphate 5-triphosphate + H+  (cytosol)
   Genes: g.26553.CDS.4892 or g.26553.CDS.4337 or g.26553.CDS.5275 or g.26553.CDS.268 or g.26553.CDS.1991

25. hydroxyethylthiazole kinase, EC 2.7.1.50
   4-Methyl-5-(2-hydroxyethyl)-thiazole + ATP => 4-Methyl-5-(2-phosphoethyl)-thiazole + ADP + H+  (cytosol)
   Genes: g.26553.CDS.2110

26. thiamine-phosphate diphosphorylase, EC 2.5.1.3
   2-Methyl-4-amino-5-hydroxymethylpyrimidine diphosphate + 4-Methyl-5-(2-phosphoethyl)-thiazole + H+ => Diphosphate + Thiamin monophosphate  (cytosol)
   Genes: g.26553.CDS.2217

27. thiamine-phosphate kinase, EC 2.7.4.16
   ATP + Thiamin monophosphate => ADP + Thiamine diphosphate  (cytosol)
   Genes: g.26553.CDS.843

28. hydroxymethylpyrimidine kinase (ATP), EC 2.7.1.49
   4-Amino-5-hydroxymethyl-2-methylpyrimidine + ATP => 4-Amino-2-methyl-5-phosphomethylpyrimidine + ADP + H+  (cytosol)
   Genes: g.26553.CDS.2441

29. phosphomethylpyrimidine kinase, EC 2.7.4.7
   4-Amino-2-methyl-5-phosphomethylpyrimidine + ATP => 2-Methyl-4-amino-5-hydroxymethylpyrimidine diphosphate + ADP  (cytosol)
   Genes: g.26553.CDS.2441

30. isochorismatase, EC 3.3.2.1
   H2O + Isochorismate => 2,3-Dihydro-2,3-dihydroxybenzoate + pyruvate  (cytosol)
   Genes: g.26553.CDS.5808 or g.26553.CDS.2939

31. 1-deoxy-D-xylulose 5-phosphate synthase, EC 4.1.3.37
   Glyceraldehyde 3-phosphate + H+ + pyruvate => CO2 + 1-deoxy-D-xylulose 5-phosphate  (cytosol)
   Genes: g.26553.CDS.1730 or g.26553.CDS.1706

32. thiazole phosphate synthesis
   ATP + L-cysteine + 1-deoxy-D-xylulose 5-phosphate + L-tyrosine => 4-Hydroxy-benzyl alcohol + 4-Methyl-5-(2-phosphoethyl)-thiazole + L-alanine + AMP + CO2 + H2O + H+ + Diphosphate  (cytosol)
   Genes: Unknown and Unknown and (g.26553.CDS.1869 or g.26553.CDS.4716 or g.26553.CDS.2476) and Unknown and g.26553.CDS.2368 and Unknown

33. 2-C-methyl-D-erythritol 4-phosphate cytidylyltransferase, EC 2.7.7.60
   2-C-methyl-D-erythritol 4-phosphate + CTP + H+ => 4-(cytidine 5-diphospho)-2-C-methyl-D-erythritol + Diphosphate  (cytosol)

34. 4-(cytidine 5-diphospho)-2-C-methyl-D-erythritol kinase, EC 2.7.1.148
   4-(cytidine 5-diphospho)-2-C-methyl-D-erythritol + ATP => 2-phospho-4-(cytidine 5-diphospho)-2-C-methyl-D-erythritol + ADP + H+  (cytosol)
   Genes: g.26553.CDS.1155

35. 2-C-methyl-D-erythritol 2,4-cyclodiphosphate synthase, EC 4.6.1.12
   2-phospho-4-(cytidine 5-diphospho)-2-C-methyl-D-erythritol => 2-C-methyl-D-erythritol 2,4-cyclodiphosphate + CMP  (cytosol)
   Genes: g.26553.CDS.6151

36. 2C-methyl-D-erythritol 2,4 cyclodiphosphate dehydratase, EC 1.17.7.1
   2-C-methyl-D-erythritol 2,4-cyclodiphosphate + NADH => 1-hydroxy-2-methyl-2-(E)-butenyl 4-diphosphate + H2O + NAD+  (cytosol)

37. 1-hydroxy-2-methyl-2-(E)-butenyl 4-diphosphate reductase (dmpp), EC 1.17.1.2
   1-hydroxy-2-methyl-2-(E)-butenyl 4-diphosphate + H+ + NADH => Dimethylallyl diphosphate + H2O + NAD+  (cytosol)
   Genes: g.26553.CDS.4029 or g.26553.CDS.5052 or g.26553.CDS.4192

38. dimethylallyltranstransferase, EC 2.5.1.1
   Dimethylallyl diphosphate + Isopentenyl diphosphate => Geranyl diphosphate + Diphosphate  (cytosol)
   Genes: Unknown and Unknown and Unknown and g.26553.CDS.1482

39. geranyltranstransferase, EC 2.5.1.10
   Geranyl diphosphate + Isopentenyl diphosphate => Farnesyl diphosphate + Diphosphate  (cytosol)
   Genes: Unknown and Unknown and g.26553.CDS.1482 and Unknown

40. Undecaprenyl diphosphate synthase, EC 2.5.1.31
   Farnesyl diphosphate + 8 Isopentenyl diphosphate => 8 Diphosphate + Undecaprenyl diphosphate  (cytosol)
   Genes: g.26553.CDS.3165

41. isopentenyl-diphosphate D-isomerase, EC 5.3.3.2
   Isopentenyl diphosphate <=> Dimethylallyl diphosphate  (cytosol)
   Genes: g.26553.CDS.3380

42. 1-hydroxy-2-methyl-2-(E)-butenyl 4-diphosphate reductase (ipdp), EC 1.17.1.2
   1-hydroxy-2-methyl-2-(E)-butenyl 4-diphosphate + H+ + NADH => H2O + Isopentenyl diphosphate + NAD+  (cytosol)
   Genes: g.26553.CDS.4029 or g.26553.CDS.5052 or g.26553.CDS.4192

43. 3-methyl-2-oxobutanoate hydroxymethyltransferase, EC 2.1.2.11
   3-methyl-2-oxobutanoate + H2O + 5,10-Methylenetetrahydrofolate => 2-Dehydropantoate + 5,6,7,8-Tetrahydrofolate  (cytosol)
   Genes: g.26553.CDS.4668

44. NAD kinase, EC 2.7.1.23
   ATP + NAD+ => ADP + H+ + NADP+  (cytosol)
   Genes: g.26553.CDS.1045

45. NAD synthase (nh3), EC 6.3.1.5
   ATP + Deamino-NAD+ + Ammonium => AMP + H+ + NAD+ + Diphosphate  (cytosol)
   Genes: g.26553.CDS.4209

46. nicotinamidase, EC 3.5.1.19
   H2O + Nicotinamide => Nicotinate + Ammonium  (cytosol)
   Genes: g.26553.CDS.4497

47. nicotinate-nucleotide diphosphorylase (carboxylating), EC 2.4.2.19
   2 H+ + 5-Phospho-alpha-D-ribose 1-diphosphate + quinolinate(2-) => CO2 + Nicotinate D-ribonucleotide + Diphosphate  (cytosol)
   Genes: g.26553.CDS.906

48. Nicotinate-nucleotide dimethylbenzimidazole phosphoribosyltransferase, EC 2.4.2.21
   5,6-Dimethylbenzimidazole + Nicotinate D-ribonucleotide => N1-(5-Phospho-alpha-D-ribosyl)-5,6-dimethylbenzimidazole + H+ + Nicotinate  (cytosol)
   Genes: g.26553.CDS.5704

49. alpha-ribazole 5-phosphate phosphatase, EC 3.1.3.-
   N1-(5-Phospho-alpha-D-ribosyl)-5,6-dimethylbenzimidazole + H2O => phosphate + N1-(alpha-D-ribosyl)-5,6-dimethylbenzimidazole  (cytosol)
   Genes: g.26553.CDS.5848

50. 2-octaprenyl-6-methoxyphenol hydroxylase (anaerobic), EC 1.14.13.-
   2-Octaprenyl-6-methoxyphenol + 2 ATP + 3 H2O + NAD+ => 2-Octaprenyl-6-methoxy-1,4-benzoquinol + 2 ADP + 3 H+ + NADH + 2 phosphate  (cytosol)

51. 2-Octaprenyl-6-methoxy-benzoquinol methylase, EC 2.1.1.201
   2-Octaprenyl-6-methoxy-1,4-benzoquinol + S-Adenosyl-L-methionine => 2-Octaprenyl-3-methyl-6-methoxy- 1,4-benzoquinol + S-Adenosyl-L-homocysteine + H+  (cytosol)

52. 2-Octaprenyl-3-methyl-6-methoxy-1,4-benzoquinol hydroxylase (anaerobic), EC 1.14.13.-
   2-Octaprenyl-3-methyl-6-methoxy- 1,4-benzoquinol + 2 ATP + 3 H2O + NAD+ => 2-Octaprenyl-3-methyl-5-hydroxy-6-methoxy-1,4-benzoquinol + 2 ADP + 3 H+ + NADH + 2 phosphate  (cytosol)

53. 3-Dimethylubiquinonol 3-methyltransferase, EC 2.1.1.64
   2-Octaprenyl-3-methyl-5-hydroxy-6-methoxy-1,4-benzoquinol + S-Adenosyl-L-methionine => S-Adenosyl-L-homocysteine + H+ + Ubiquinol-8  (cytosol)

54. Octaprenyl-hydroxybenzoate decarboxylase, EC 4.1.1.-
   3-Octaprenyl-4-hydroxybenzoate + H+ => 2-Octaprenylphenol + CO2  (cytosol)
   Genes: g.26553.CDS.1240 or g.26553.CDS.1365

55. phosphopantothenoylcysteine decarboxylase, EC 4.1.1.36
   N-((R)-4-Phosphopantothenoyl)-L-cysteine + H+ => CO2 + Pantetheine 4'-phosphate  (cytosol)
   Genes: g.26553.CDS.5585 and g.26553.CDS.5585

56. pyridoxamine kinase, EC 4.2.3.12
   ATP + Pyridoxamine => ADP + H+ + Pyridoxamine 5'-phosphate  (cytosol)
   Genes: g.26553.CDS.2869 or g.26553.CDS.4314

57. pyridoxal kinase, EC 1.4.3.6
   ATP + Pyridoxal => ADP + H+ + Pyridoxal 5'-phosphate  (cytosol)
   Genes: g.26553.CDS.4314 or g.26553.CDS.2869

58. pyridoxine kinase, EC 3.4.2.1
   ATP + Pyridoxine => ADP + H+ + Pyridoxine 5'-phosphate  (cytosol)
   Genes: g.26553.CDS.4314 or g.26553.CDS.2869

59. riboflavin kinase, EC 2.7.1.26
   ATP + Riboflavin => ADP + FMN + H+  (cytosol)
   Genes: g.26553.CDS.3629 and g.26553.CDS.3629

60. FMN adenylyltransferase, EC 2.7.7.2
   ATP + FMN + H+ => FAD + Diphosphate  (cytosol)
   Genes: g.26553.CDS.3629 and g.26553.CDS.3629

61. sirohydrochlorin ferrochelatase, EC 2.1.1.107, 1.3.1.76, 4.99.1.4
   Fe2+ + sirohydrochlorin => 3 H+ + Siroheme  (cytosol)
   Genes: g.26553.CDS.2233

62. uroporphyrinogen-III synthase, EC 4.2.1.75
   Hydroxymethylbilane => H2O + Uroporphyrinogen III  (cytosol)
   Genes: g.26553.CDS.2580

Subsystem: Cofactor and Prosthetic Group Biosynthesis